# Biosynthesis of secondary metabolites - Mycolicibacter minnesotensis (part 2 of 3)
KEGG pathway mmin01110
Organism: Mycolicibacter minnesotensis (Prokaryotes > Bacteria > Actinomycetota > Mycolicibacter)
Genes are placed on KEGG's reference pathway by orthology. The organism may not use every step.

## Ornithine-ammonia cycle (module M00978, partly present)
(6) L-Arginine <=> CO2 + Ammonia. Reaction R13308. No gene is listed for this step.

## Trehalose biosynthesis, D-glucose-1P => trehalose (module M00565, partly present)
(1) D-Glucose 1-phosphate <=> ADP-glucose. ATP + D-Glucose 1-phosphate <=> Diphosphate + ADP-glucose (R00948, EC 2.7.7.27). Catalysed by glucose-1-phosphate adenylyltransferase: glgC (MMIN_28180).
(2) ADP-glucose <=> Amylose. Reaction R02421. No gene is listed for this step.
(3) Amylose <=> Starch (R02110, EC 2.4.1.18). Catalysed by 1,4-alpha-glucan branching enzyme: glgB (MMIN_29260); 1,4-alpha-glucan branching enzyme: MMIN_04520.
(4) Starch <=> Maltodextrin. Starch + n H2O <=> (n+1) Maltodextrin (R11261, EC 3.2.1.68). Catalysed by isoamylase: glgX (MMIN_37750).
(5) Maltodextrin <=> 1-alpha-D-[(1->4)-alpha-D-Glucosyl](n-1)-alpha-D-glucopyranoside (R01824, EC 5.4.99.15). Catalysed by (1->4)-alpha-D-glucan 1-alpha-D-glucosylmutase: treY (MMIN_37760).
(6) 1-alpha-D-[(1->4)-alpha-D-Glucosyl](n-1)-alpha-D-glucopyranoside <=> alpha,alpha-Trehalose. Reaction R11256. No gene is listed for this step.

## Phenylalanine biosynthesis, chorismate => phenylpyruvate => phenylalanine (module M00024, partly present)
(1) Chorismate <=> Prephenate (R01715, EC 5.4.99.5). Catalysed by chorismate mutase: MMIN_21360, MMIN_25200.
(2) Prephenate <=> Phenylpyruvate. Prephenate <=> Phenylpyruvate + H2O + CO2 (R01373, EC 4.2.1.51). Catalysed by prephenate dehydratase: pheA (MMIN_15850).
(3) Phenylpyruvate <=> L-Phenylalanine. L-Phenylalanine + 2-Oxoglutarate <=> Phenylpyruvate + L-Glutamate (R00694, EC 2.6.1.9). Catalysed by histidinol-phosphate aminotransferase: pat, MMIN_22910, hisC.

## C10-C20 isoprenoid biosynthesis, bacteria (module M00364, partly present)
(1) Dimethylallyl diphosphate + Isopentenyl diphosphate <=> Geranyl diphosphate. Dimethylallyl diphosphate + Isopentenyl diphosphate <=> Diphosphate + Geranyl diphosphate (R01658, EC 2.5.1.1). Catalysed by geranylgeranyl diphosphate synthase, type I: MMIN_33410.
(2) Geranyl diphosphate + Isopentenyl diphosphate <=> trans,trans-Farnesyl diphosphate. Geranyl diphosphate + Isopentenyl diphosphate <=> Diphosphate + trans,trans-Farnesyl diphosphate (R02003, EC 2.5.1.10). Catalysed by geranylgeranyl diphosphate synthase, type I: MMIN_33410.
(3) trans,trans-Farnesyl diphosphate + Isopentenyl diphosphate <=> Geranylgeranyl diphosphate. trans,trans-Farnesyl diphosphate + Isopentenyl diphosphate <=> Diphosphate + Geranylgeranyl diphosphate (R02061, EC 2.5.1.29). Catalysed by geranylgeranyl diphosphate synthase, type I: MMIN_33410.

## Further reactions
  Obtusifoliol <=> 4alpha-Methyl-5alpha-ergosta-8,14,24(28)-trien-3beta-ol. Obtusifoliol + 3 [Reduced NADPH---hemoprotein reductase] + 3 Oxygen <=> 4alpha-Methyl-5alpha-ergosta-8,14,24(28)-trien-3beta-ol + Formate + 3 [Oxidized NADPH---hemoprotein reductase] + 4 H2O (R05731, EC 1.14.14.154). Catalysed by sterol 14alpha-demethylase: cyp51 (MMIN_11340).
  Lanosterol <=> 4,4-Dimethyl-5alpha-cholesta-8,14,24-trien-3beta-ol. Lanosterol + 3 [Reduced NADPH---hemoprotein reductase] + 3 Oxygen <=> 4,4-Dimethyl-5alpha-cholesta-8,14,24-trien-3beta-ol + Formate + 3 [Oxidized NADPH---hemoprotein reductase] + 4 H2O (R05640, EC 1.14.14.154). Catalysed by sterol 14alpha-demethylase: cyp51.
  OPC8-CoA <=> trans-2-Enoyl-OPC8-CoA. OPC8-CoA + FAD <=> trans-2-Enoyl-OPC8-CoA + FADH2 (R07888, EC 1.3.3.6). Catalysed by acyl-CoA oxidase: MMIN_31800.
  3-Oxo-OPC8-CoA <=> OPC6-CoA. OPC6-CoA + Acetyl-CoA <=> CoA + 3-Oxo-OPC8-CoA (R07891, EC 2.3.1.16). Catalysed by acetyl-CoA acyltransferase: MMIN_12160, fadA6 (MMIN_12370), MMIN_02510, MMIN_27530.
  OPC6-CoA <=> trans-2-Enoyl-OPC6-CoA. OPC6-CoA + FAD <=> trans-2-Enoyl-OPC6-CoA + FADH2 (R07892, EC 1.3.3.6). Catalysed by acyl-CoA oxidase: MMIN_31800.
  3-Oxo-OPC6-CoA <=> OPC4-CoA. OPC4-CoA + Acetyl-CoA <=> CoA + 3-Oxo-OPC6-CoA (R07895, EC 2.3.1.16). Catalysed by acetyl-CoA acyltransferase: MMIN_12160, fadA6, MMIN_02510, MMIN_27530.
  OPC4-CoA <=> trans-2-Enoyl-OPC4-CoA. OPC4-CoA + FAD <=> trans-2-Enoyl-OPC4-CoA + FADH2 (R07896, EC 1.3.3.6). Catalysed by acyl-CoA oxidase: MMIN_31800.
  3-Oxo-OPC4-CoA <=> (+)-7-Isojasmonic acid CoA. (+)-7-Isojasmonic acid CoA + Acetyl-CoA <=> CoA + 3-Oxo-OPC4-CoA (R07899, EC 2.3.1.16). Catalysed by acetyl-CoA acyltransferase: MMIN_12160, fadA6, MMIN_02510, MMIN_27530.
  Acetyl-CoA <=> Acetoacetyl-CoA. 2 Acetyl-CoA <=> CoA + Acetoacetyl-CoA (R00238, EC 2.3.1.16, 2.3.1.9). Catalysed by acetyl-CoA C-acetyltransferase: ltp3 (MMIN_11870), MMIN_12160, fadA6, fadA2 (MMIN_19600), fadA (MMIN_23920), MMIN_25260, MMIN_26630, MMIN_29240, MMIN_35330, MMIN_35980; acetyl-CoA acyltransferase: MMIN_12160, fadA6, MMIN_02510, MMIN_27530.
  2-Phosphoglycolate <=> Glycolate. 2-Phosphoglycolate + H2O <=> Glycolate + Orthophosphate (R01334, EC 3.1.3.18). Catalysed by phosphoglycolate phosphatase: MMIN_32640.
  Glycolate + Oxygen <=> Glyoxylate + Hydrogen peroxide (R00475, EC 1.1.3.15). Catalysed by glycolate dehydrogenase FAD-linked subunit: MMIN_28530, glcD (MMIN_32270).
  Hydrogen peroxide <=> Oxygen. 2 Hydrogen peroxide <=> Oxygen + 2 H2O (R00009, EC 1.11.1.6). Catalysed by catalase: MMIN_10950, katA (MMIN_14060).
  Glycine <=> L-Serine. 5,10-Methylenetetrahydrofolate + Glycine + H2O <=> Tetrahydrofolate + L-Serine (R00945, EC 2.1.2.1). Catalysed by glycine hydroxymethyltransferase: glyA1 (MMIN_26850).
  Glycine <=> Ammonia. Glycine + Tetrahydrofolate + NAD+ <=> 5,10-Methylenetetrahydrofolate + Ammonia + CO2 + NADH + H+ (R01221, EC 1.4.1.27). Catalysed by glycine cleavage system P protein (glycine dehydrogenase): gcvP (MMIN_35730); dihydrolipoyl dehydrogenase: lpdA (MMIN_21620); glycine cleavage system T protein (aminomethyltransferase): gcvT (MMIN_33020); glycine cleavage system H protein: gcvH (MMIN_35650).
  2-Methoxy-6-all-trans-polyprenyl-1,4-benzoquinol <=> 5-Methoxy-2-methyl-3-(all-trans-polyprenyl)benzene-1,4-diol. S-Adenosyl-L-methionine + 2-Methoxy-6-all-trans-polyprenyl-1,4-benzoquinol <=> S-Adenosyl-L-homocysteine + 5-Methoxy-2-methyl-3-(all-trans-polyprenyl)benzene-1,4-diol (R09737, EC 2.1.1.201). Catalysed by demethylmenaquinone methyltransferase / 2-methoxy-6-polyprenyl-1,4-benzoquinol methylase: menG.
  D-Fructose 6-phosphate <=> D-Mannose 6-phosphate. D-Mannose 6-phosphate <=> D-Fructose 6-phosphate (R00772, EC 5.3.1.8). Catalysed by mannose-6-phosphate isomerase: manA (MMIN_07350).
  D-Mannose 6-phosphate <=> D-Mannose 1-phosphate (R01818, EC 5.4.2.8). Catalysed by phosphomannomutase: manB_1 (MMIN_07370), pmmB (MMIN_08140).
  D-Mannose 1-phosphate <=> GDP-mannose. GTP + D-Mannose 1-phosphate <=> Diphosphate + GDP-mannose (R00885, EC 2.7.7.13). Catalysed by mannose-1-phosphate guanylyltransferase: manB_2 (MMIN_07450).
  Anthraniloyl-CoA <=> 2-Methylquinolin-4-ol. Anthraniloyl-CoA + 2 Malonyl-CoA <=> 2-Methylquinolin-4-ol + 3 CO2 + 3 CoA (R12049, EC 2.3.1.-). Catalysed by acyl carrier protein: MMIN_31270, acpM (MMIN_32510).
  Indoleglycerol phosphate <=> Indole. Indoleglycerol phosphate <=> Indole + D-Glyceraldehyde 3-phosphate (R02340, EC 4.2.1.20). Catalysed by tryptophan synthase alpha chain: trpA; tryptophan synthase beta chain: trpB.
  L-Methionine <=> S-Adenosyl-L-methionine. Orthophosphate + Diphosphate + S-Adenosyl-L-methionine <=> ATP + L-Methionine + H2O (R00177, EC 2.5.1.6). Catalysed by S-adenosylmethionine synthetase: metK_1 (MMIN_00030), metK_2 (MMIN_39080).
  L-4-Hydroxyphenylglycine + L-Arginine + L-Serine <=> Nocardicin G. 5 ATP + 3 L-4-Hydroxyphenylglycine + L-Arginine + L-Serine + H2O <=> 5 AMP + 5 Diphosphate + Nocardicin G + L-4-Hydroxyphenylglycyl-L-arginine (R10880). Catalysed by MbtH protein: mbtH (MMIN_31440).
  Fe-coproporphyrin III <=> Heme. Fe-coproporphyrin III + 2 Hydrogen peroxide <=> Heme + 2 CO2 + 4 H2O (R11522, EC 1.3.98.5). Catalysed by hydrogen peroxide-dependent heme synthase: MMIN_01280.
  L-Arogenate <=> L-Phenylalanine. L-Arogenate <=> L-Phenylalanine + H2O + CO2 (R00691, EC 4.2.1.51). Catalysed by prephenate dehydratase: pheA.
  Lanosterol <=> 4,4-Dimethyl-5alpha-cholesta-8,14,24-trien-3beta-ol. Lanosterol + 6 Reduced ferredoxin + 6 H+ + 3 Oxygen <=> 4,4-Dimethyl-5alpha-cholesta-8,14,24-trien-3beta-ol + Formate + 6 Oxidized ferredoxin + 4 H2O (R12323, EC 1.14.15.36). Catalysed by sterol 14alpha-demethylase: cyp51.
  Acyl-carrier protein + Malonyl-CoA <=> Malonyl-[acyl-carrier protein]. Malonyl-CoA + Acyl-carrier protein <=> CoA + Malonyl-[acyl-carrier protein] (R01626, EC 2.3.1.39). Catalysed by [acyl-carrier-protein] S-malonyltransferase: fabD (MMIN_32520).
  Links Long-chain acyl-[acyl-carrier protein] + Malonyl-[acyl-carrier protein] and Acyl-carrier protein + Long-chain 3-oxoacyl-[acyl-carrier protein]. Long-chain acyl-[acyl-carrier protein] + Malonyl-[acyl-carrier protein] <=> Long-chain 3-oxoacyl-[acyl-carrier protein] + CO2 + Acyl-carrier protein (R13258, EC 2.3.1.293). Catalysed by meromycolic acid 3-oxoacyl-[acyl-carrier protein] synthase I: kasA (MMIN_32500).
  Links Very-long-chain acyl-[acyl-carrier protein] + Malonyl-[acyl-carrier protein] and Acyl-carrier protein + Very-long-chain 3-oxoacyl-[acyl-carrier protein]. Very-long-chain acyl-[acyl-carrier protein] + Malonyl-[acyl-carrier protein] <=> Very-long-chain 3-oxoacyl-[acyl-carrier protein] + CO2 + Acyl-carrier protein (R13262, EC 2.3.1.293). Catalysed by meromycolic acid 3-oxoacyl-[acyl-carrier protein] synthase I: kasA.
  Ultra-long-chain mono-unsaturated acyl-[acyl-carrier protein] + Malonyl-[acyl-carrier protein] <=> Ultra-long-chain mono-unsaturated 3-oxo-fatty acyl-[acyl-carrier protein]. Ultra-long-chain mono-unsaturated acyl-[acyl-carrier protein] + Malonyl-[acyl-carrier protein] <=> Ultra-long-chain mono-unsaturated 3-oxo-fatty acyl-[acyl-carrier protein] + CO2 + Acyl-carrier protein (R13266, EC 2.3.1.293). Catalysed by meromycolic acid 3-oxoacyl-[acyl-carrier protein] synthase I: kasA.
  Ultra-long-chain mono-unsaturated 3-oxo-fatty acyl-[acyl-carrier protein] <=> Ultra-long-chain mono-unsaturated (3R)-3-hydroxyacyl-[acyl-carrier protein]. Ultra-long-chain mono-unsaturated (3R)-3-hydroxyacyl-[acyl-carrier protein] + NADP+ <=> Ultra-long-chain mono-unsaturated 3-oxo-fatty acyl-[acyl-carrier protein] + NADPH + H+ (R13267, EC 1.1.1.-). Catalysed by meromycolic acid 3-oxoacyl-[acyl-carrier protein] reductase: fabG_3 (MMIN_38320).
  Ultra-long-chain mono-unsaturated (3R)-3-hydroxyacyl-[acyl-carrier protein] <=> Ultra-long-chain mono-unsaturated trans-2-enoyl-[acyl-carrier protein]. Ultra-long-chain mono-unsaturated (3R)-3-hydroxyacyl-[acyl-carrier protein] <=> Ultra-long-chain mono-unsaturated trans-2-enoyl-[acyl-carrier protein] + H2O (R13268, EC 4.2.1.-). Catalysed by meromycolic acid (3R)-3-hydroxyacyl-[acyl-carrier protein] dehydratase HadA: MMIN_23270; meromycolic acid (3R)-3-hydroxyacyl-[acyl-carrier protein] dehydratase HadB: hadB (MMIN_23280); meromycolic acid (3R)-3-hydroxyacyl-[acyl-carrier protein] dehydratase HadAB: MMIN_16550.
  Ultra-long-chain mono-unsaturated trans-2-enoyl-[acyl-carrier protein] <=> Ultra-long-chain mono-unsaturated acyl-[acyl-carrier protein]. Ultra-long-chain mono-unsaturated acyl-[acyl-carrier protein] + NAD+ <=> Ultra-long-chain mono-unsaturated trans-2-enoyl-[acyl-carrier protein] + NADH + H+ (R13269, EC 1.3.1.118). Catalysed by meromycolic acid enoyl-[acyl-carrier protein] reductase: inhA (MMIN_38310).
  Ultra-long-chain di-unsaturated acyl-[acyl-carrier protein] + Malonyl-[acyl-carrier protein] <=> Ultra-long-chain di-unsaturated 3-oxo-fatty acyl-[acyl-carrier protein]. Ultra-long-chain di-unsaturated acyl-[acyl-carrier protein] + Malonyl-[acyl-carrier protein] <=> Ultra-long-chain di-unsaturated 3-oxo-fatty acyl-[acyl-carrier protein] + CO2 + Acyl-carrier protein (R13270, EC 2.3.1.294). Catalysed by meromycolic acid 3-oxoacyl-[acyl-carrier protein] synthase II: kasB (MMIN_32490).
  Ultra-long-chain di-unsaturated 3-oxo-fatty acyl-[acyl-carrier protein] <=> Ultra-long-chain di-unsaturated (3R)-3-hydroxyacyl-[acyl-carrier protein]. Ultra-long-chain di-unsaturated (3R)-3-hydroxyacyl-[acyl-carrier protein] + NADP+ <=> Ultra-long-chain di-unsaturated 3-oxo-fatty acyl-[acyl-carrier protein] + NADPH + H+ (R13271, EC 1.1.1.-). Catalysed by meromycolic acid 3-oxoacyl-[acyl-carrier protein] reductase: fabG_3.
  Ultra-long-chain di-unsaturated (3R)-3-hydroxyacyl-[acyl-carrier protein] <=> Ultra-long-chain di-unsaturated trans-2-enoyl-[acyl-carrier protein]. Ultra-long-chain di-unsaturated (3R)-3-hydroxyacyl-[acyl-carrier protein] <=> Ultra-long-chain di-unsaturated trans-2-enoyl-[acyl-carrier protein] + H2O (R13272, EC 4.2.1.-). Catalysed by meromycolic acid (3R)-3-hydroxyacyl-[acyl-carrier protein] dehydratase HadB: hadB; meromycolic acid (3R)-3-hydroxyacyl-[acyl-carrier protein] dehydratase HadC: MMIN_23290; meromycolic acid (3R)-3-hydroxyacyl-[acyl-carrier protein] dehydratase HadD: MMIN_22110.
  Ultra-long-chain di-unsaturated trans-2-enoyl-[acyl-carrier protein] <=> Ultra-long-chain di-unsaturated acyl-[acyl-carrier protein]. Ultra-long-chain di-unsaturated acyl-[acyl-carrier protein] + NAD+ <=> Ultra-long-chain di-unsaturated trans-2-enoyl-[acyl-carrier protein] + NADH + H+ (R13273, EC 1.3.1.118). Catalysed by meromycolic acid enoyl-[acyl-carrier protein] reductase: inhA.
  Acetyl-CoA <=> Malonyl-CoA. ATP + Acetyl-CoA + HCO3- <=> ADP + Orthophosphate + Malonyl-CoA (R00742, EC 6.4.1.2). Catalysed by acetyl-CoA carboxylase biotin carboxyl carrier protein: MMIN_06350; acetyl-CoA/propionyl-CoA/long-chain acyl-CoA carboxylase, biotin carboxylase, biotin carboxyl carrier protein: MMIN_07760; acetyl-CoA/propionyl-CoA carboxylase carboxyl transferase subunit: accD6 (MMIN_32480).
  Acetaldehyde <=> Acetate. Acetaldehyde + NAD+ + H2O <=> Acetate + NADH + H+ (R00710, EC 1.2.1.3). Catalysed by aldehyde dehydrogenase (NAD+): MMIN_04620, MMIN_06820, MMIN_10560, aldA (MMIN_11300), MMIN_19340.
  Acetate <=> Acetyl-CoA. ATP + Acetate + CoA <=> AMP + Diphosphate + Acetyl-CoA (R00235, EC 6.2.1.1). Catalysed by acetyl-CoA synthetase: acsA (MMIN_13620).
  Propanoyl-CoA + Acetyl-CoA <=> 2-Methylacetoacetyl-CoA. Propanoyl-CoA + Acetyl-CoA <=> CoA + 2-Methylacetoacetyl-CoA (R00927, EC 2.3.1.16). Catalysed by acetyl-CoA acyltransferase: MMIN_12160, fadA6, MMIN_02510, MMIN_27530.
  Acetaldehyde <=> Acetate. Acetaldehyde + NADP+ + H2O <=> Acetate + NADPH + H+ (R00711, EC 1.2.1.-). Catalysed by aldehyde dehydrogenase: MMIN_21580.
  Malonyl-CoA <=> Dodecanoyl-[acyl-carrier protein]. Malonyl-CoA + Acetyl-CoA <=> Dodecanoyl-[acyl-carrier protein] (R11671). Catalysed by 3-oxoacyl-[acyl-carrier protein] reductase: MMIN_04420, MMIN_11260, fabG4 (MMIN_19590), fabG_2 (MMIN_35320); [acyl-carrier-protein] S-malonyltransferase: fabD.
  Pyruvate <=> Phosphoenolpyruvate. ATP + Pyruvate <=> ADP + Phosphoenolpyruvate (R00200, EC 2.7.1.40). Catalysed by pyruvate kinase: pykA (MMIN_37390).
  Pyruvate <=> Acetyl-CoA. Pyruvate + CoA + NAD+ <=> Acetyl-CoA + CO2 + NADH + H+ (R00209, EC 1.2.1.104). Catalysed by pyruvate dehydrogenase E1 component: aceE (MMIN_32540); dihydrolipoyl dehydrogenase: lpdA; pyruvate dehydrogenase E2 component (dihydrolipoyllysine-residue acetyltransferase): MMIN_32980.
  Pyruvate <=> Acetyl-CoA. 2 Reduced ferredoxin + Acetyl-CoA + CO2 + 2 H+ <=> 2 Oxidized ferredoxin + Pyruvate + CoA (R01196, EC 1.2.7.11). Catalysed by 2-oxoglutarate/2-oxoacid ferredoxin oxidoreductase subunit alpha: MMIN_30530; 2-oxoglutarate/2-oxoacid ferredoxin oxidoreductase subunit beta: MMIN_30540.
  Oxaloacetate <=> Phosphoenolpyruvate. GTP + Oxaloacetate <=> GDP + Phosphoenolpyruvate + CO2 (R00431, EC 4.1.1.32). Catalysed by phosphoenolpyruvate carboxykinase (GTP): pckG (MMIN_19200).
  Oxaloacetate <=> Phosphoenolpyruvate. ITP + Oxaloacetate <=> IDP + Phosphoenolpyruvate + CO2 (R00726, EC 4.1.1.32). Catalysed by phosphoenolpyruvate carboxykinase (GTP): pckG.
  L-Tyrosine <=> 3-(4-Hydroxyphenyl)pyruvate. L-Tyrosine + 2-Oxoglutarate <=> 3-(4-Hydroxyphenyl)pyruvate + L-Glutamate (R00734, EC 2.6.1.9). Catalysed by histidinol-phosphate aminotransferase: pat, MMIN_22910, hisC.
  Isopentenyl diphosphate + Geranyl diphosphate <=> 2-cis,6-trans-Farnesyl diphosphate. Geranyl diphosphate + Isopentenyl diphosphate <=> 2-cis,6-trans-Farnesyl diphosphate + Diphosphate (R08528, EC 2.5.1.68). Catalysed by short-chain Z-isoprenyl diphosphate synthase: MMIN_26790.
  2-cis,6-trans-Farnesyl diphosphate <=> trans,octacis-Decaprenyl diphosphate. 2-cis,6-trans-Farnesyl diphosphate + 7 Isopentenyl diphosphate <=> trans,octacis-Decaprenyl diphosphate + 7 Diphosphate (R09244, EC 2.5.1.86). Catalysed by trans,polycis-decaprenyl diphosphate synthase: uppS (MMIN_31680).
  Dimethylallyl diphosphate <=> tRNA containing 6-isopentenyladenosine. Dimethylallyl diphosphate + tRNA adenine <=> Diphosphate + tRNA containing 6-isopentenyladenosine (R01122, EC 2.5.1.75). Catalysed by tRNA dimethylallyltransferase: miaA (MMIN_01760).
  Dimethylallyl diphosphate <=> 1-Hydroxy-2-methyl-2-butenyl 4-diphosphate. Dimethylallyl diphosphate + 2 Oxidized ferredoxin + H2O <=> 1-Hydroxy-2-methyl-2-butenyl 4-diphosphate + 2 Reduced ferredoxin + 2 H+ (R08210, EC 1.17.7.4). Catalysed by 4-hydroxy-3-methylbut-2-en-1-yl diphosphate reductase: ispH.
  Menaquinone <=> Menaquinol. Menaquinone + H+ + NADH <=> Menaquinol + NAD+ (R02964, EC 1.6.5.2). Catalysed by NAD(P)H dehydrogenase (quinone): wrbA (MMIN_19510).
  2,3-Dihydroxybenzoate <=> Enterochelin. 6 ATP + 3 2,3-Dihydroxybenzoate + 3 L-Serine <=> Enterochelin + 6 AMP + 6 Diphosphate (R07644, EC 6.3.2.14). Catalysed by enterobactin synthetase component D / holo-[acyl-carrier protein] synthase: MMIN_02550.
  Isochorismate <=> Salicylate. Isochorismate <=> Salicylate + Pyruvate (R06602, EC 4.2.99.21). Catalysed by salicylate synthetase: mbtI (MMIN_31200).
  Phylloquinol <=> Phylloquinone. Phylloquinone + NADH + H+ <=> Phylloquinol + NAD+ (R03816, EC 1.6.5.2). Catalysed by NAD(P)H dehydrogenase (quinone): wrbA.
  L-Valine <=> 3-Methyl-2-oxobutanoic acid. L-Valine + Pyruvate <=> 3-Methyl-2-oxobutanoic acid + L-Alanine (R01215, EC 2.6.1.66). Catalysed by alanine-synthesizing transaminase: aspC (MMIN_20430).
  2-Oxoglutarate <=> Succinyl-CoA. 2 Reduced ferredoxin + Succinyl-CoA + CO2 + 2 H+ <=> 2 Oxidized ferredoxin + 2-Oxoglutarate + CoA (R01197, EC 1.2.7.11, 1.2.7.3). Catalysed by 2-oxoglutarate/2-oxoacid ferredoxin oxidoreductase subunit alpha: MMIN_30530; 2-oxoglutarate/2-oxoacid ferredoxin oxidoreductase subunit beta: MMIN_30540.
  2-Oxoglutarate <=> Succinyl-CoA. 2-Oxoglutarate + CoA + NAD+ <=> Succinyl-CoA + CO2 + NADH + H+ (R08549, EC 1.2.1.105). Catalysed by dihydrolipoyl dehydrogenase: lpdA; multifunctional 2-oxoglutarate metabolism enzyme: kgd (MMIN_28450).
  L-Glutamate <=> 2-Oxoglutarate. 2 L-Glutamate + NADP+ <=> L-Glutamine + 2-Oxoglutarate + NADPH + H+ (R00114, EC 1.4.1.13). Catalysed by glutamate synthase (NADPH) large chain: gltB (MMIN_16150); glutamate synthase (NADPH) small chain: gltD (MMIN_16140).
  L-Glutamate <=> L-Glutamyl 5-phosphate. ATP + L-Glutamate <=> ADP + L-Glutamyl 5-phosphate (R00239, EC 2.7.2.11). Catalysed by glutamate 5-kinase: proB (MMIN_30680).
  L-Glutamate <=> N-Acetyl-L-glutamate. Acetyl-CoA + L-Glutamate <=> CoA + N-Acetyl-L-glutamate (R00259, EC 2.3.1.1). Catalysed by amino-acid N-acetyltransferase: argA (MMIN_02000); glutamate N-acetyltransferase / amino-acid N-acetyltransferase: argJ (MMIN_34560); N-acetylglutamate synthase: MMIN_21260.
  N-Acetyl-L-glutamate <=> N-Acetyl-L-glutamate 5-phosphate. ATP + N-Acetyl-L-glutamate <=> ADP + N-Acetyl-L-glutamate 5-phosphate (R02649, EC 2.7.2.8). Catalysed by acetylglutamate kinase: argB (MMIN_34570).
  L-Glutamate + L-Aspartate 4-semialdehyde <=> 2-Oxoglutarate + L-2,4-Diaminobutanoate (R06977, EC 2.6.1.76). Catalysed by diaminobutyrate-2-oxoglutarate transaminase: ectB (MMIN_03990).
  Uroporphyrinogen I <=> Coproporphyrinogen I. Uroporphyrinogen I <=> Coproporphyrinogen I + 4 CO2 (R04972, EC 4.1.1.37). Catalysed by uroporphyrinogen decarboxylase: hemE.
  Coproporphyrinogen III <=> Coproporphyrin III. Coproporphyrinogen III + 3 Oxygen <=> Coproporphyrin III + 3 Hydrogen peroxide (R04178, EC 1.3.3.15). Catalysed by protoporphyrinogen/coproporphyrinogen III oxidase: hemY.
  Protoporphyrin <=> Magnesium protoporphyrin. ATP + Protoporphyrin + Magnesium cation + H2O <=> ADP + Orthophosphate + Magnesium protoporphyrin + 2 H+ (R03877, EC 6.6.1.1). Catalysed by magnesium chelatase subunit D: chlD (MMIN_08520); magnesium chelatase subunit I: MMIN_25360.
  Heme <=> Heme O. Heme + H2O + trans,trans-Farnesyl diphosphate <=> Heme O + Diphosphate (R07411, EC 2.5.1.141). Catalysed by heme o synthase: ctaB (MMIN_38670).
  Heme O <=> Heme A. Heme O + H2O + 2 Acceptor <=> Heme A + 2 Reduced acceptor (R07412, EC 1.17.99.9). Catalysed by heme a synthase: MMIN_38610.
  Heme <=> Biliverdin. Heme + 6 Reduced ferredoxin + 3 Oxygen + 6 H+ <=> Biliverdin + Fe2+ + CO + 6 Oxidized ferredoxin + 3 H2O (R11579, EC 1.14.15.20). Catalysed by heme oxygenase (biliverdin-producing, ferredoxin): MMIN_34630.
  3-Phospho-D-glycerate <=> 3-Phospho-D-glyceroyl phosphate. ATP + 3-Phospho-D-glycerate <=> ADP + 3-Phospho-D-glyceroyl phosphate (R01512, EC 2.7.2.3). Catalysed by phosphoglycerate kinase: pgk (MMIN_38760).
  3-Phospho-D-glycerate <=> 3-Phosphonooxypyruvate. 3-Phospho-D-glycerate + NAD+ <=> 3-Phosphonooxypyruvate + NADH + H+ (R01513, EC 1.1.1.95). Catalysed by D-3-phosphoglycerate dehydrogenase / 2-oxoglutarate reductase: serA (MMIN_04150).
  L-Serine <=> Pyruvate. L-Serine <=> Pyruvate + Ammonia (R00220, EC 4.3.1.19). Catalysed by threonine dehydratase: ilvA (MMIN_37770).
  L-Serine <=> O-Phospho-L-serine. O-Phospho-L-serine + H2O <=> L-Serine + Orthophosphate (R00582, EC 3.1.3.3). Catalysed by phosphoserine phosphatase: serB (MMIN_04780).
  O-Phospho-L-serine <=> 3-Phosphonooxypyruvate. O-Phospho-L-serine + 2-Oxoglutarate <=> 3-Phosphonooxypyruvate + L-Glutamate (R04173, EC 2.6.1.52). Catalysed by phosphoserine aminotransferase: serC (MMIN_24180).
  L-Serine <=> L-Cysteine. L-Serine + Hydrogen sulfide <=> L-Cysteine + H2O (R00891, EC 4.2.1.22). Catalysed by cystathionine beta-synthase: MMIN_26660.
  L-Serine <=> L-Cystathionine. L-Serine + L-Homocysteine <=> L-Cystathionine + H2O (R01290, EC 4.2.1.22). Catalysed by cystathionine beta-synthase: MMIN_26660.
  L-Cystathionine <=> L-Homocysteine. L-Cystathionine + H2O <=> L-Homocysteine + Ammonia + Pyruvate (R01286, EC 4.4.1.13). Catalysed by cysteine-S-conjugate beta-lyase: MMIN_28600.
  L-Homocysteine <=> L-Methionine. 5-Methyltetrahydrofolate + L-Homocysteine <=> Tetrahydrofolate + L-Methionine (R00946, EC 2.1.1.13). Catalysed by 5-methyltetrahydrofolate--homocysteine methyltransferase: MMIN_34010.
  2-(2'-Methylthio)ethylmalic acid <=> 3-(2'-Methylthio)ethylmalic acid (R08620, EC 4.2.1.170). Catalysed by 3-isopropylmalate/(R)-2-methylmalate dehydratase large subunit: leuC.
  2-Oxo-5-methylthiopentanoic acid <=> Homomethionine. 2-Oxo-5-methylthiopentanoic acid + L-Amino acid <=> Homomethionine + 2-Oxo acid (R08622, EC 2.6.1.-). Catalysed by branched-chain amino acid aminotransferase: ilvE.
  L-Homocysteine <=> L-Methionine. 5-Methyltetrahydropteroyltri-L-glutamate + L-Homocysteine <=> Tetrahydropteroyltri-L-glutamate + L-Methionine (R04405, EC 2.1.1.14). Catalysed by 5-methyltetrahydropteroyltriglutamate--homocysteine methyltransferase: metE (MMIN_27510).
  L-Homocysteine <=> L-Methionine. S-Methyl-L-methionine + L-Homocysteine <=> 2 L-Methionine (R11063, EC 2.1.1.10). Catalysed by homocysteine S-methyltransferase: mmuM (MMIN_30510).
  D-Glycerate <=> 2-Phospho-D-glycerate. D-Glycerate + ATP <=> 2-Phospho-D-glycerate + ADP (R08572, EC 2.7.1.165). Catalysed by glycerate 2-kinase: MMIN_33090.
  2-Phospho-D-glycerate <=> Phosphoenolpyruvate. 2-Phospho-D-glycerate <=> Phosphoenolpyruvate + H2O (R00658, EC 4.2.1.11). Catalysed by enolase 1/2/3: eno (MMIN_26260).
  2-Phospho-D-glycerate <=> 3-Phospho-D-glycerate (R01518, EC 5.4.2.11). Catalysed by 2,3-bisphosphoglycerate-dependent phosphoglycerate mutase: gpmA (MMIN_21900).
  Ammonia <=> L-Glutamine. L-Glutamine + H2O <=> L-Glutamate + Ammonia (R00256, EC 3.5.1.2, 6.3.5.5). Catalysed by glutaminase: glsA (MMIN_29190); carbamoyl-phosphate synthase large subunit: carB, MMIN_00160, MMIN_39190, MMIN_39200, MMIN_39220; carbamoyl-phosphate synthase small subunit: carA_1, carA_2; phosphoribosylformylglycinamidine synthase subunit PurQ / glutaminase: purQ (MMIN_10970).
  L-Proline <=> (S)-1-Pyrroline-5-carboxylate. L-Proline + NAD+ <=> (S)-1-Pyrroline-5-carboxylate + NADH + H+ (R01248, EC 1.5.1.2). Catalysed by pyrroline-5-carboxylate reductase: proC (MMIN_22070).
  L-Proline <=> (S)-1-Pyrroline-5-carboxylate. L-Proline + NADP+ <=> (S)-1-Pyrroline-5-carboxylate + NADPH + H+ (R01251, EC 1.5.1.2). Catalysed by pyrroline-5-carboxylate reductase: proC.
  ATP + Glycerol <=> ADP + sn-Glycerol 3-phosphate (R00847, EC 2.7.1.30). Catalysed by glycerol kinase: glpK (MMIN_13980).
  Links sn-Glycerol 3-phosphate and Glycerol. sn-Glycerol 3-phosphate + H2O <=> Glycerol + Orthophosphate (R00841, EC 3.1.3.21). Catalysed by glycerol-1-phosphatase: MMIN_34750.
  Links 1-Acylglycerol and Glycerol. 1-Acylglycerol + H2O <=> Glycerol + Fatty acid (R01351, EC 3.1.1.23). Catalysed by acylglycerol lipase: MMIN_18940.
  Links D-Glyceraldehyde and D-Glycerate. D-Glyceraldehyde + NAD+ + H2O <=> D-Glycerate + NADH + H+ (R01752, EC 1.2.1.3). Catalysed by aldehyde dehydrogenase (NAD+): MMIN_04620, MMIN_06820, MMIN_10560, aldA, MMIN_19340.
  CDP-diacylglycerol <=> Phosphatidylserine. CDP-diacylglycerol + L-Serine <=> CMP + Phosphatidylserine (R01800, EC 2.7.8.8). Catalysed by CDP-diacylglycerol---serine O-phosphatidyltransferase: pssA (MMIN_21370).
  Phosphatidylserine <=> Phosphatidylethanolamine. Phosphatidylserine <=> Phosphatidylethanolamine + CO2 (R02055, EC 4.1.1.65). Catalysed by phosphatidylserine decarboxylase: psd (MMIN_21380).
  Phosphatidate <=> CDP-diacylglycerol. CTP + Phosphatidate <=> Diphosphate + CDP-diacylglycerol (R01799, EC 2.7.7.41). Catalysed by phosphatidate cytidylyltransferase: cdsA (MMIN_02990).
  Phosphatidate <=> 1-Acyl-sn-glycerol 3-phosphate. Phosphatidate + CoA <=> 1-Acyl-sn-glycerol 3-phosphate + Acyl-CoA (R02241, EC 2.3.1.51). Catalysed by 1-acyl-sn-glycerol-3-phosphate acyltransferase: MMIN_33330.
  1,2-Diacyl-sn-glycerol <=> Phosphatidate. ATP + 1,2-Diacyl-sn-glycerol <=> ADP + Phosphatidate (R02240, EC 2.7.1.107). Catalysed by diacylglycerol kinase (ATP): MMIN_32410.
  Links Triacylglycerol and 1,2-Diacyl-sn-glycerol. Triacylglycerol + CoA <=> 1,2-Diacyl-sn-glycerol + Acyl-CoA (R02251, EC 2.3.1.20). Catalysed by wax synthase / diacylglycerol O-acyltransferase: tgs1 (MMIN_02020), MMIN_07130, MMIN_11760, MMIN_14790, MMIN_19280, MMIN_30140; diacylglycerol O-acyltransferase / trehalose O-mycolyltransferase / mycolyltransferase Ag85: fbpB_1 (MMIN_15580), fbpC (MMIN_16220), fbpB_2 (MMIN_36120).
  ADP <=> ATP. ATP + NDP <=> ADP + Nucleoside triphosphate (R00331, EC 2.7.4.6). Catalysed by nucleoside-diphosphate kinase: ndk (MMIN_30630).
  L-Glutamate 5-semialdehyde <=> L-Glutamyl 5-phosphate. L-Glutamate 5-semialdehyde + Orthophosphate + NADP+ <=> L-Glutamyl 5-phosphate + NADPH + H+ (R03313, EC 1.2.1.41). Catalysed by glutamate-5-semialdehyde dehydrogenase: proA (MMIN_30780).
  N-Acetyl-L-glutamate 5-semialdehyde <=> N-Acetyl-L-glutamate 5-phosphate. N-Acetyl-L-glutamate 5-semialdehyde + Orthophosphate + NADP+ <=> N-Acetyl-L-glutamate 5-phosphate + NADPH + H+ (R03443, EC 1.2.1.38). Catalysed by N-acetyl-gamma-glutamyl-phosphate reductase: argC (MMIN_34550).
  sn-Glycerol 3-phosphate <=> Glycerone phosphate. sn-Glycerol 3-phosphate + NAD+ <=> Glycerone phosphate + NADH + H+ (R00842, EC 1.1.1.94). Catalysed by glycerol-3-phosphate dehydrogenase (NAD(P)+): gpsA (MMIN_03850), gpsA2 (MMIN_22680).
